# De Novo Triacylglycerol Biosynthesis TG(16:0/22:0/20:1(11Z)) (SMP0017723, PW018598)

Organism: Homo sapiens
Category: Metabolite Pathway / Metabolic

## Reactions
1. NADH + Dihydroxyacetone phosphate + Hydrogen Ion => NAD + Glycerol 3-phosphate; catalyst: Glycerol-3-phosphate dehydrogenase [NAD(+)], cytoplasmic (GPD1)
2. Palmityl-CoA + Glycerol 3-phosphate => Coenzyme A + LPA(16:0/0:0); catalyst: Glycerol-3-phosphate acyltransferase 1, mitochondrial (GPAM)
3. Docosanoyl-CoA + LPA(16:0/0:0) => Coenzyme A + PA(16:0/22:0); catalyst: 1-acyl-sn-glycerol-3-phosphate acyltransferase alpha (AGPAT1)
4. Water + PA(16:0/22:0) => DG(16:0/22:0/0:0) + Phosphate; catalyst: Phosphatidate phosphatase LPIN1 (LPIN1)
5. Gondoyl-CoA + DG(16:0/22:0/0:0) => Coenzyme A + TG(16:0/22:0/20:1(11Z)); catalyst: Diacylglycerol O-acyltransferase 1 (DGAT1)

## Linked pathways
Glycolysis via Dihydroxyacetone phosphate

## Proteins
Glycerol-3-phosphate acyltransferase 1, mitochondrial (GPAM, Q9HCL2); Glycerol-3-phosphate dehydrogenase [NAD(+)], cytoplasmic (GPD1, P21695); 1-acyl-sn-glycerol-3-phosphate acyltransferase alpha (AGPAT1, Q99943); Diacylglycerol O-acyltransferase 1 (DGAT1, O75907); Phosphatidate phosphatase LPIN1 (LPIN1, Q14693)

## Metabolites
Coenzyme A; DG(16:0/22:0/0:0); Dihydroxyacetone phosphate; Docosanoyl-CoA; Glycerol 3-phosphate; Gondoyl-CoA; Hydrogen Ion; LPA(16:0/0:0); NAD; NADH; PA(16:0/22:0); Palmityl-CoA; Phosphate; TG(16:0/22:0/20:1(11Z)); Water

## Summary
A triglyceride (TG, triacylglycerol, TAG, or triacylglyceride) is an ester derived from glycerol and three fatty acids. Triglycerides are the main constituents of body fat in humans and other animals, as well as vegetable fat. They are also present in the blood to enable the bidirectional transference of adipose fat and blood glucose from the liver, and are a major component of human skin oils. (Wikipedia) De novo biosynthesis of triglycerides is also known as the phosphatidic acid pathway, and it is mainly associated with the liver and adipose tissue. All membrane-localized enzymes are coloured dark green in the image. First, dihydroxyacetone phosphate (or glycerone phosphate) from glycolysis is used by the cytosolic enzyme glycerol-3-phosphate dehydrogenase [NAD(+)] to synthesize sn-glycerol 3-phosphate. Second, the mitochondrial outer membrane enzyme glycerol-3-phosphate acyltransferase esterifies an acyl-group to the sn-1 position of sn-glycerol 3-phosphate to form 1-acyl-sn-glycerol 3-phosphate (lysophosphatidic acid or LPA). The next three steps are localized to the endoplasmic reticulum membrane. The enzyme 1-acyl-sn-glycerol-3-phosphate acyltransferase converts LPA into phosphatidic acid (1,2-diacyl-sn-glycerol 3-phosphate) by esterifying an acyl-group to the sn-2 position of the glycerol backbone. Next, magnesium-dependent phosphatidate phosphatase catalyzes the conversion of phosphatidic acid into diacylglycerol. Last, the enzyme diacylglycerol O-acyltransferase synthesizes triacylglycerol from diacylglycerol and a fatty acyl-CoA.

## References
PMID 18238778, PMID 21873652, PMID 16214399, PMID 8944226, PMID 24549054, PMID 7772607, PMID 14702039, PMID 17974005